One subsystem of 525263.3 (emmamglass/ProbioticsAndWomensHealth), a genome-scale metabolic model of Corynebacterium lipophiloflavum DSM 44291: 5 reactions and 4 genes.
The model file names no subsystems; reactions are grouped by the subsystem or pathway that their identifiers have in BiGG, VMH, KEGG or MetaCyc, so a group may be only a fragment of its pathway.
Identifiers like csan:E3227_01615 are KEGG genes, often of other species, which seem to stand in for this genome's matching genes.

- BIOT + ATP → Biotinyl-5-AMP + PPi in the cytosol. Biotin:CoA ligase (AMP-forming) (EC 6.2.1.11, 6.3.4.10, 6.3.4.11), encoded by csan:E3227_01615.
- Apo-[carboxylase] + Biotinyl-5-AMP ⇌ Holo-[carboxylase] + AMP + 2 H+ in the cytosol. Biotinyl-5'-AMP:apo-[carboxylase] ligase (AMP-forming) (EC 6.3.4.10, 6.3.4.11, 6.3.4.15), encoded by csan:E3227_01615.
- 8-Amino-7-oxononanoate + S-Adenosyl-L-methionine ⇌ 7-8-Diaminononanoate + S-Adenosyl-4-methylthio-2-oxobutanoate in the cytosol. 7,8-diaminonanoate transaminase (EC 2.6.1.62), encoded by csan:E3227_06075.
- ATP + CO2 + 7-8-Diaminononanoate → Dethiobiotin + ADP + Phosphate + 3 H+ in the cytosol. 7,8-Diaminononanoate:carbon-dioxide cyclo-ligase (EC 6.3.3.3), encoded by sgl:SG1466.
- S-Adenosyl-L-methionine + Malonyl-CoA ⇌ Malonyl-CoA methyl ester + S-Adenosyl-homocysteine in the cytosol. S-Adenosyl-L-Methionine:Malonyl-Coa O-Methyltransferase (EC 2.1.1.197), encoded by aym:YM304_13540.

Subsystem: Biotin metabolism